Fatty Acid Biosynthesis FASII in an organism or community that the file does not name
Subsystem of TBepimetabat2973Balanced (celawson87/reverseEcology), a genome-scale metabolic model of an organism or community that the file does not name. It holds 28 reactions and 2 genes.

1. 3-Oxooctodecanoyl-ACP:malonyl-[acyl-carrier-protein] C-acyltransferase (decarboxylating), EC 2.3.1.0
   H+ + hexadecanoyl-acp + Malonyl-acyl-carrierprotein- → ACP + CO2 + 3-Oxooctodecanoyl-ACP  (cytoplasm)
   Genes: unknown gene and kb|g.236053.CDS.199

2. acetyl-CoA:[acyl-carrier-protein] S-acetyltransferase, EC 2.3.1.179, 2.3.1.180, 2.3.1.38, 2.3.1.41, 2.3.1.85, 2.3.1.86
   Acetyl-CoA + ACP ⇌ CoA + Acetyl-ACP  (cytoplasm)
   Genes: unknown gene and kb|g.236053.CDS.199

3. Acyl-[acyl-carrier-protein]:malonyl-[acyl-carrier-protein], EC 2.3.1.41, 2.3.1.85, 2.3.1.86, 2.3.1.179, 2.3.1.180
   H+ + Malonyl-acyl-carrierprotein- + Acetyl-ACP → ACP + CO2 + Acetoacetyl-ACP  (cytoplasm)
   Genes: unknown gene and kb|g.236053.CDS.199

4. butyryl-[acyl-carrier protein]:malonyl-[acyl-carrier-protein], EC 2.3.1.41, 2.3.1.85, 2.3.1.86, 2.3.1.179, 2.3.1.180
   H+ + Malonyl-acyl-carrierprotein- + Butyryl-ACP → ACP + CO2 + 3-Oxohexanoyl-[acp]  (cytoplasm)
   Genes: unknown gene and kb|g.236053.CDS.199

5. hexanoyl-[acyl-carrier protein]:malonyl-[acyl-carrier-protein], EC 2.3.1.41, 2.3.1.85, 2.3.1.86, 2.3.1.179, 2.3.1.180
   H+ + Malonyl-acyl-carrierprotein- + Hexanoyl-ACP → ACP + CO2 + 3-oxooctanoyl-acp  (cytoplasm)
   Genes: unknown gene and kb|g.236053.CDS.199

6. 9-methyl-decanoyl-ACP:malonyl-[acyl-carrier-protein] C-acyltransferase (decarboxylating), EC 2.3.1.0
   H+ + Malonyl-acyl-carrierprotein- + 9-methyl-decanoyl-ACP → ACP + CO2 + 11-methyl-3-oxo-dodecanoyl-ACP  (cytoplasm)
   Genes: unknown gene and kb|g.236053.CDS.199

7. 4-methyl-hexanoyl-ACP:malonyl-[acyl-carrier-protein] C-acyltransferase (decarboxylating), EC 2.3.1.0
   H+ + Malonyl-acyl-carrierprotein- + 4-methyl-hexanoyl-ACP → ACP + CO2 + 6-methyl-3-oxo-octanoyl-ACP  (cytoplasm)
   Genes: unknown gene and kb|g.236053.CDS.199

8. 4-methyl-3-oxo-hexanoyl-ACP:malonyl-[acyl-carrier-protein] C-acyltransferase (decarboxylating), EC 2.3.1.0
   H+ + Malonyl-acyl-carrierprotein- + 2-methylbutyryl-ACP → ACP + CO2 + 4-methyl-3-oxo-hexanoyl-ACP  (cytoplasm)
   Genes: unknown gene and kb|g.236053.CDS.199

9. 6-methyl-octanoyl-ACP:malonyl-[acyl-carrier-protein] C-acyltransferase (decarboxylating), EC 2.3.1.0
   H+ + Malonyl-acyl-carrierprotein- + 6-methyl-octanoyl-ACP → ACP + CO2 + 8-methyl-3-oxo-decanoyl-ACP  (cytoplasm)
   Genes: unknown gene and kb|g.236053.CDS.199

10. 6-methyl-heptanoyl-ACP:malonyl-[acyl-carrier-protein] C-acyltransferase (decarboxylating), EC 2.3.1.0
   H+ + Malonyl-acyl-carrierprotein- + 6-methyl-heptanoyl-ACP → ACP + CO2 + 8-methyl-3-oxo-nonanoyl-ACP  (cytoplasm)
   Genes: unknown gene and kb|g.236053.CDS.199

11. 8-methyl-nonanoyl-ACP:malonyl-[acyl-carrier-protein] C-acyltransferase (decarboxylating), EC 2.3.1.0
   H+ + Malonyl-acyl-carrierprotein- + 8-methyl-nonanoyl-ACP → ACP + CO2 + 10-methyl-3-oxo-undecanoyl-ACP  (cytoplasm)
   Genes: unknown gene and kb|g.236053.CDS.199

12. 7-methyl-octanoyl-ACP:malonyl-[acyl-carrier-protein] C-acyltransferase (decarboxylating), EC 2.3.1.0
   H+ + Malonyl-acyl-carrierprotein- + 7-methyl-octanoyl-ACP → ACP + CO2 + 9-methyl-3-oxo-decanoyl-ACP  (cytoplasm)
   Genes: unknown gene and kb|g.236053.CDS.199

13. dodecanoyl-[acyl-carrier-protein]:malonyl-[acyl-carrier-protein], EC 2.3.1.41, 2.3.1.85, 2.3.1.86, 2.3.1.179, 2.3.1.180
   H+ + Malonyl-acyl-carrierprotein- + Dodecanoyl-ACP → ACP + CO2 + 3-oxotetradecanoyl-acp  (cytoplasm)
   Genes: unknown gene and kb|g.236053.CDS.199

14. 4-methyl-pentanoyl-ACP:malonyl-[acyl-carrier-protein] C-acyltransferase (decarboxylating), EC 2.3.1.0
   H+ + Malonyl-acyl-carrierprotein- + 4-methyl-pentanoyl-ACP → ACP + CO2 + 6-methyl-3-oxo-heptanoyl-ACP  (cytoplasm)
   Genes: unknown gene and kb|g.236053.CDS.199

15. Decanoyl-[acyl-carrier protein]:malonyl-[acyl-carrier-protein], EC 2.3.1.41, 2.3.1.85, 2.3.1.86, 2.3.1.179, 2.3.1.180
   H+ + Malonyl-acyl-carrierprotein- + Decanoyl-ACP → ACP + CO2 + 3-oxododecanoyl-acp  (cytoplasm)
   Genes: unknown gene and kb|g.236053.CDS.199

16. Tetradecanoyl-[acyl-carrier protein]:malonyl-[acyl-carrier-protein], EC 2.3.1.41, 2.3.1.85, 2.3.1.86, 2.3.1.179, 2.3.1.180
   H+ + Malonyl-acyl-carrierprotein- + Myristoyl-ACP → ACP + CO2 + 3-oxohexadecanoyl-acp  (cytoplasm)
   Genes: unknown gene and kb|g.236053.CDS.199

17. 5-methyl-hexanoyl-ACP:malonyl-[acyl-carrier-protein] C-acyltransferase (decarboxylating), EC 2.3.1.0
   H+ + Malonyl-acyl-carrierprotein- + 5-methyl-hexanoyl-ACP → ACP + CO2 + 7-methyl-3-oxo-octanoyl-ACP  (cytoplasm)
   Genes: unknown gene and kb|g.236053.CDS.199

18. 12-methyl-tridecanoyl-ACP:malonyl-[acyl-carrier-protein] C-acyltransferase (decarboxylating), EC 2.3.1.0
   H+ + Malonyl-acyl-carrierprotein- + 12-methyl-tridecanoyl-ACP → ACP + CO2 + 14-methyl-3-oxo-pentadecanoyl-ACP  (cytoplasm)
   Genes: unknown gene and kb|g.236053.CDS.199

19. 8-methyl-decanoyl-ACP:malonyl-[acyl-carrier-protein] C-acyltransferase (decarboxylating), EC 2.3.1.0
   H+ + Malonyl-acyl-carrierprotein- + 8-methyl-decanoyl-ACP → ACP + CO2 + 10-methyl-3-oxo-dodecanoyl-ACP  (cytoplasm)
   Genes: unknown gene and kb|g.236053.CDS.199

20. 11-methyl-dodecanoyl-ACP:malonyl-[acyl-carrier-protein] C-acyltransferase (decarboxylating), EC 2.3.1.0
   H+ + Malonyl-acyl-carrierprotein- + 11-methyl-dodecanoyl-ACP → ACP + CO2 + 13-methyl-3-oxo-tetra-decanoyl-ACP  (cytoplasm)
   Genes: unknown gene and kb|g.236053.CDS.199

21. 10-methyl-undecanoyl-ACP:malonyl-[acyl-carrier-protein] C-acyltransferase (decarboxylating), EC 2.3.1.0
   H+ + 10-methyl-undecanoyl-ACP + Malonyl-acyl-carrierprotein- → ACP + CO2 + 12-methyl-3-oxo-tridecanoyl-ACP  (cytoplasm)
   Genes: unknown gene and kb|g.236053.CDS.199

22. 2-methylpropionyl-ACP:malonyl-[acyl-carrier-protein] C-acyltransferase (decarboxylating), EC 2.3.1.0
   H+ + isobutyryl-ACP + Malonyl-acyl-carrierprotein- → ACP + CO2 + 4-methyl-3-oxo-pentanoyl-ACP  (cytoplasm)
   Genes: unknown gene and kb|g.236053.CDS.199

23. 13-methyl-tetra-decanoyl-ACP:malonyl-[acyl-carrier-protein] C-acyltransferase (decarboxylating), EC 2.3.1.0
   H+ + Malonyl-acyl-carrierprotein- + 13-methyl-tetra-decanoyl-ACP → ACP + CO2 + 15-methyl-3-oxo-hexa-decanoyl-ACP  (cytoplasm)
   Genes: unknown gene and kb|g.236053.CDS.199

24. 10-methyl-dodecanoyl-ACP:malonyl-[acyl-carrier-protein] C-acyltransferase (decarboxylating), EC 2.3.1.0
   H+ + Malonyl-acyl-carrierprotein- + 10-methyl-dodecanoyl-ACP → ACP + CO2 + 12-methyl-3-oxo-tetra-decanoyl-ACP  (cytoplasm)
   Genes: unknown gene and kb|g.236053.CDS.199

25. biotin-carboxyl-carrier-protein:carbon-dioxide ligase (ADP-forming), EC 6.3.4.14
   ATP + H2CO3 + Holo-[carboxylase] ⇌ H+ + Phosphate + ADP + Carboxybiotin-carboxyl-carrier protein  (cytoplasm)
   Genes: unknown gene and kb|g.236053.CDS.43 and unknown genes

26. 12-methyl-tetra-decanoyl-ACP:malonyl-[acyl-carrier-protein] C-acyltransferase (decarboxylating), EC 2.3.1.0
   H+ + Malonyl-acyl-carrierprotein- + 12-methyl-tetra-decanoyl-ACP → ACP + CO2 + 14-methyl-3-oxo-hexa-decanoyl-ACP  (cytoplasm)
   Genes: unknown gene and kb|g.236053.CDS.199

27. 3-methylbutanoyl-ACP:malonyl-[acyl-carrier-protein] C-acyltransferase (decarboxylating), EC 2.3.1.0
   H+ + Malonyl-acyl-carrierprotein- + isovaleryl-ACP → ACP + CO2 + 5-methyl-3-oxo-hexanoyl-ACP  (cytoplasm)
   Genes: unknown gene and kb|g.236053.CDS.199

28. Octanoyl-[acyl-carrier protein]:malonyl-[acyl-carrier-protein], EC 2.3.1.41, 2.3.1.85, 2.3.1.86, 2.3.1.179, 2.3.1.180
   H+ + Malonyl-acyl-carrierprotein- + Octanoyl-ACP → ACP + CO2 + 3-oxodecanoyl-acp  (cytoplasm)
   Genes: unknown gene and kb|g.236053.CDS.199

Genes: kb|g.236053.CDS.199, kb|g.236053.CDS.43